AGORA2 Salmonella enterica subsp enterica serovar Enteritidis str CDC 2010K 1559: genome-scale metabolic model of Salmonella enterica subsp enterica serovar Enteritidis str CDC 2010K 1559 (version 2.01)
AGORA2 reconstructs the metabolism of human-associated microbes: drafts from KBase/ModelSEED refined with the DEMETER pipeline (Heinken et al. 2023, PMID 36658342).

The model has 1882 reactions, 1537 metabolites and 946 genes. Metabolites by compartment: cytosol 1161, extracellular space 188, periplasm 188.

Subsystems (reactions, genes):
- Transport, periplasmatic: 406, 0
- Exchange/demand reaction: 206, 102
- Glycerophospholipid metabolism: 189, 26
- Fatty acid synthesis: 127, 8
- Nucleotide interconversion: 75, 42
- Vitamin B12 metabolism: 36, 28
- Glycolysis/gluconeogenesis: 35, 36
- Cell wall biosynthesis: 35, 23
- Arginine and proline metabolism: 33, 32
- Valine, leucine, and isoleucine metabolism: 31, 33
- Reactions with no subsystem: 31, 17
- Lipopolysaccharide biosynthesis: 30, 24
- Pentose phosphate pathway: 28, 30
- Ubiquinone and other terpenoid-quinone biosynthesis: 24, 18
- Pyruvate metabolism: 24, 33
- Folate metabolism: 23, 18
- Pyrimidine synthesis: 23, 17
- Citric acid cycle: 22, 33
- Methionine and cysteine metabolism: 20, 22
- Starch and sucrose metabolism: 20, 13
- Fructose and mannose metabolism: 19, 20
- Peptide metabolism: 18, 7
- Glycine, serine, alanine, and threonine metabolism: 18, 24
- NAD metabolism: 18, 17
- Biotin metabolism: 17, 9
- Histidine metabolism: 17, 15
- Pentose and glucuronate interconversions: 16, 18
- Aminosugar metabolism: 16, 16
- Lysine metabolism: 15, 12
- Terpenoid backbone biosynthesis: 15, 9
- Tyrosine metabolism: 14, 17
- Vitamin B6 metabolism: 13, 13
- Purine catabolism: 13, 12
- Purine synthesis: 13, 12
- Thiamine metabolism: 13, 14
- Vitamin B2 metabolism: 13, 13
- CoA synthesis: 12, 11
- Pyrimidine catabolism: 12, 8
- Propanoate metabolism: 11, 17
- Drug metabolism: 11, 2
- Phenylalanine metabolism: 11, 21
- Glyoxylate and dicarboxylate metabolism: 11, 22
- Butanoate metabolism: 10, 10
- Fatty acid oxidation: 10, 7
- Alanine and aspartate metabolism: 10, 17
- Glutamate metabolism: 9, 13
- Tryptophan metabolism: 9, 12
- Heme synthesis: 9, 8
- Galactose metabolism: 9, 10
- Glutathione metabolism: 8, 12
- Urea cycle: 7, 10
- Ascorbate and aldarate metabolism: 6, 4
- Sulfur metabolism: 6, 8
- Unassigned: 6, 12
- Others: 5, 6
- Beta-alanine metabolism: 4, 3
- Nucleotide salvage pathway: 4, 4
- Cholesterol metabolism: 4, 3
- Tetrahydrobiopterin metabolism: 3, 2
- Plant polysaccharide degradation: 3, 1
- Inositol phosphate metabolism: 3, 1
- Nitrogen metabolism: 3, 2
- ROS detoxification: 3, 7
- Biosynthesis of siderophore group nonribosomal peptides: 2, 2
- Nucleotide sugar metabolism: 2, 5
- tRNA Charging: 2, 2
- Carbon fixation pathways in prokaryotes: 1, 2
- Phosphonate and phosphinate metabolism: 1, 1
- Aminobenzoate degradation: 1, 2
- Transport, extracellular: 1, 0
- Miscellaneous: 1, 2
- Squalene and cholesterol synthesis: 1, 1
- Aminophosphonate metabolism: 1, 1
- Oxidative phosphorylation: 1, 1
- Lipoate metabolism: 1, 2
- Selenoamino acid metabolism: 1, 1
- Naphthalene degradation: 1, 1